One subsystem of Genome-scale model of Yarrowia lipolytica W29 (Wheeldon-Lab/iyali26_gem), a genome-scale metabolic model of Yarrowia lipolytica: 12 reactions and 10 genes.

1. 3-methyl-2-oxobutanoate hydroxymethyltransferase, EC 2.1.2.11
   H2O + 3-methyl-2-oxobutanoate + 5,10-methylenetetrahydrofolate -> 2-dehydropantoate + THF  (mitochondria)
   Genes: YALI1_B24638g [YALI1B24638g]

2. acetohydroxy acid isomeroreductase, EC 1.1.1.86
   H+_p+1 + 2-acetyllactic acid + NADPH -> (R)-2,3-dihydroxy-3-methylbutanoate + NADP(+)  (mitochondria)
   Genes: YALI1_D03952g [YALI1D03952g]

3. dephospho-CoA kinase, EC 2.7.1.24
   ATP + 3'-dephospho-CoA + H+_p+1 -> coenzyme A + ADP  (mitochondria)
   Genes: YALI1_F13202g [YALI1F13202g]

4. ATP:pantothenate 4'-phosphotransferase, EC 2.7.1.33
   ATP + pantetheine -> H+_p+1 + ADP + pantetheine 4'-phosphate  (cytoplasm)
   Genes: YALI1_D33780g [YALI1D33780g]

5. 2-dehydropantoate 2-reductase, EC 1.1.1.169
   H+_p+1 + NADPH + 2-dehydropantoate -> NADP(+) + (R)-pantoate  (cytoplasm)
   Genes: YALI1_F27761g [YALI1F27761g]

6. pantothenate synthase, EC 6.3.2.1
   (R)-pantoate + ATP + beta-alanine -> H+_p+1 + AMP + diphosphate + (R)-pantothenate  (cytoplasm)
   Genes: YALI1_B08123g [YALI1B08123g]

7. phosphopantothenoylcysteine decarboxylase, EC 4.1.1.36
   4 H+_p+1 + N-[(R)-4-phosphonopantothenoyl]-L-cysteine -> carbon dioxide + pantetheine 4'-phosphate  (cytoplasm)
   Genes: COBRAProtein572 [YALI1E07601g] and YALI1_C08173g [YALI1C08173g]

8. pantetheine-phosphate adenylyltransferase, EC 2.7.7.3
   ATP + pantetheine 4'-phosphate -> H+_p+1 + diphosphate + 3'-dephospho-CoA  (cytoplasm)
   Genes: YALI1_D24649g [YALI1D24649g]

9. dephospho-CoA kinase, EC 2.7.1.24
   ATP + 3'-dephospho-CoA + H+_p+1 -> coenzyme A + ADP  (cytoplasm)
   Genes: YALI1_F13202g [YALI1F13202g]

10. pantothenate kinase, EC 2.7.1.33
   ATP + (R)-pantothenate -> H+_p+1 + ADP + (R)-4'-phosphopantothenic acid  (cytoplasm)
   Genes: YALI1_D33780g [YALI1D33780g]

11. phosphopantothenate-cysteine ligase, EC 6.3.2.5
   CTP + L-cysteine + (R)-4'-phosphopantothenic acid -> 4 H+_p+1 + CMP + diphosphate + N-[(R)-4-phosphonopantothenoyl]-L-cysteine  (cytoplasm)
   Genes: YALI1_C09380g [YALI1C09380g]

12. ATP:pantothenate 4'-phosphotransferase, EC 2.7.1.33
   ATP + N-pantothenoylcysteine -> H+_p+1 + ADP + N-[(R)-4-phosphonopantothenoyl]-L-cysteine  (cytoplasm)
   Genes: YALI1_D33780g [YALI1D33780g]

Subsystem: Pantothenate and CoA biosynthesis